Pathway: Degradation of aromatic compounds - Lactobacillus helveticus KLDS1.8701
KEGG pathway lhd01220
Organism: Lactobacillus helveticus KLDS1.8701 (Prokaryotes > Bacteria > Bacilli > Lactobacillus)
Genes are placed on KEGG's reference pathway by orthology. The organism may not use every step.
Class: Pathway map

Reactions
  2-Hydroxymuconate <=> gamma-Oxalocrotonate (R03966, EC 5.3.2.6). Catalysed by 4-oxalocrotonate tautomerase: HUO_04945.
  Acetaldehyde => Acetyl-CoA. Acetaldehyde + CoA + NAD+ <=> Acetyl-CoA + NADH + H+ (R00228, EC 1.2.1.10). Catalysed by acetaldehyde dehydrogenase / alcohol dehydrogenase: HUO_09665.
  2-Hydroxy-5-methyl-cis,cis-muconate <=> 2-Oxo-5-methyl-cis-muconate (R05389, EC 5.3.2.6). Catalysed by 4-oxalocrotonate tautomerase: HUO_04945.
  1-Hydroxymethylnaphthalene => 1-Naphthaldehyde. 1-Hydroxymethylnaphthalene + NAD+ <=> 1-Naphthaldehyde + NADH + H+ (R06917, EC 1.1.1.1). Catalysed by acetaldehyde dehydrogenase / alcohol dehydrogenase: HUO_09665.
  (2-Naphthyl)methanol => 2-Naphthaldehyde. (2-Naphthyl)methanol + NAD+ <=> 2-Naphthaldehyde + NADH + H+ (R06927, EC 1.1.1.1). Catalysed by acetaldehyde dehydrogenase / alcohol dehydrogenase: HUO_09665.
